Reactions with no subsystem in Escherichia coli str. K-12 substr. MG1655 (part 14 of 16)
Subsystem of eciML1515_batch (ecModels, model), a genome-scale metabolic model of Escherichia coli str. K-12 substr. MG1655. It holds 3793 reactions and 1259 genes.

- 49.4172 prot_pool -> prot_P0AEZ7 in the cytosol. draw_prot_P0AEZ7, encoded by mltD.
- 24.9387 prot_pool -> prot_P0AF01 in the cytosol. draw_prot_P0AF01, encoded by modB.
- 21.2222 prot_pool -> prot_P0AF03 in the cytosol. draw_prot_P0AF03, encoded by mog.
- 24.3537 prot_pool -> prot_P0AF12 in the cytosol. draw_prot_P0AF12, encoded by mtn.
- 55.2672 prot_pool -> prot_P0AF16 in the cytosol. draw_prot_P0AF16, encoded by murJ.
- 40.9486 prot_pool -> prot_P0AF18 in the cytosol. draw_prot_P0AF18, encoded by nagA.
- 27.1629 prot_pool -> prot_P0AF24 in the cytosol. draw_prot_P0AF24, encoded by umpH.
- 26.4487 prot_pool -> prot_P0AF26 in the cytosol. draw_prot_P0AF26, encoded by narJ.
- 26.0177 prot_pool -> prot_P0AF32 in the cytosol. draw_prot_P0AF32, encoded by narV.
- 7.3099e-05 prot_P0AF32 [cytosol] + 7.3099e-05 prot_P19317 [cytosol] + 7.3099e-05 prot_P19318 [cytosol] + 7.3099e-05 prot_P19319 [cytosol] + pmet_NO3R1pp [cytosol] -> 2 H+ [periplasm] + H2O [cytosol] + Ubiquinone-8 [cytosol] + Nitrite [cytosol]. Nitrate reductase (Ubiquinol-8) (periplasm) (No1), encoded by narY and narZ and narW and narV.
- 40.3574 prot_pool -> prot_P0AF98 in the cytosol. draw_prot_P0AF98, encoded by lptF.
- 30.3619 prot_pool -> prot_P0AFA9 in the cytosol. draw_prot_P0AFA9, encoded by nikC.
- pmet_NI2uabcpp + 9.7466e-07 prot_P0AFA9 + 9.7466e-07 prot_P33590 + 9.7466e-07 prot_P33591 + 9.7466e-07 prot_P33593 + 9.7466e-07 prot_P33594 -> H+ + Nickel + ADP + Phosphate in the cytosol. Nickel transport via ABC system (uptake, periplasm) (No1), encoded by nikE and nikA and nikD and nikB and nikC.
- 17.3056 prot_pool -> prot_P0AFC0 in the cytosol. draw_prot_P0AFC0, encoded by nudB.
- 16.4572 prot_pool -> prot_P0AFC3 in the cytosol. draw_prot_P0AFC3, encoded by nuoA.
- 4 H+ [cytosol] + Ubiquinone-8 [cytosol] + NADH [cytosol] + 1.8519e-07 prot_P0AFC3 [cytosol] + 1.8519e-07 prot_P0AFC7 [cytosol] + 1.8519e-07 prot_P0AFD1 [cytosol] + 1.8519e-07 prot_P0AFD4 [cytosol] + 1.8519e-07 prot_P0AFD6 [cytosol] + 1.8519e-07 prot_P0AFE0 [cytosol] + 1.8519e-07 prot_P0AFE4 [cytosol] + 1.8519e-07 prot_P0AFE8 [cytosol] + 1.8519e-07 prot_P0AFF0 [cytosol] + 1.8519e-07 prot_P31979 [cytosol] + 1.8519e-07 prot_P33599 [cytosol] + 1.8519e-07 prot_P33602 [cytosol] + 1.8519e-07 prot_P33607 [cytosol] -> 3 H+ [periplasm] + NAD+ [cytosol] + Ubiquinol-8 [cytosol]. NADH dehydrogenase (ubiquinone-8 & 3 protons) (periplasm) (No1), encoded by nuoK and nuoM and nuoF and nuoH and nuoL and nuoA and nuoN and nuoB and nuoG and nuoI and nuoC and nuoJ and nuoE.
- 25.0556 prot_pool -> prot_P0AFC7 in the cytosol. draw_prot_P0AFC7, encoded by nuoB.
- 18.5899 prot_pool -> prot_P0AFD1 in the cytosol. draw_prot_P0AFD1, encoded by nuoE.
- 36.2189 prot_pool -> prot_P0AFD4 in the cytosol. draw_prot_P0AFD4, encoded by nuoH.
- 20.5375 prot_pool -> prot_P0AFD6 in the cytosol. draw_prot_P0AFD6, encoded by nuoI.
- 19.8745 prot_pool -> prot_P0AFE0 in the cytosol. draw_prot_P0AFE0, encoded by nuoJ.
- 10.845 prot_pool -> prot_P0AFE4 in the cytosol. draw_prot_P0AFE4, encoded by nuoK.
- 56.5241 prot_pool -> prot_P0AFE8 in the cytosol. draw_prot_P0AFE8, encoded by nuoM.
- 52.0438 prot_pool -> prot_P0AFF0 in the cytosol. draw_prot_P0AFF0, encoded by nuoN.
- 105.061 prot_pool -> prot_P0AFG3 in the cytosol. draw_prot_P0AFG3, encoded by sucA.
- 44.0111 prot_pool -> prot_P0AFG6 in the cytosol. draw_prot_P0AFG6, encoded by sucB.
- 99.6674 prot_pool -> prot_P0AFG8 in the cytosol. draw_prot_P0AFG8, encoded by aceE.
- 60.5808 prot_pool -> prot_P0AFI0 in the cytosol. draw_prot_P0AFI0, encoded by oxc.
- 33.8872 prot_pool -> prot_P0AFI5 in the cytosol. draw_prot_P0AFI5, encoded by pbpG.
- 25.5449 prot_pool -> prot_P0AFI7 in the cytosol. draw_prot_P0AFI7, encoded by pdxH.
- 31.0618 prot_pool -> prot_P0AFK4 in the cytosol. draw_prot_P0AFK4, encoded by potB.
- pmet_PTRCabcpp [periplasm] + 0.00092593 prot_P0AFK4 [cytosol] + 0.00092593 prot_P0AFK6 [cytosol] + 0.00092593 prot_P0AFK9 [cytosol] + 0.00092593 prot_P69874 [cytosol] -> H+ [cytosol] + ADP [cytosol] + Phosphate [cytosol] + Putrescine [cytosol]. Putrescine transport via ABC system (periplasm) (No3), encoded by potB and potA and potC and potD.
- 0.00092593 prot_P0AFK4 + 0.00092593 prot_P0AFK6 + 0.00092593 prot_P0AFK9 + 0.00092593 prot_P69874 + pmet_SPMDabcpp -> H+ + ADP + Phosphate + Spermidine in the cytosol. Spermidine transport via ABC system (periplasm) (No1), encoded by potD and potB and potC and potA.
- 29.1107 prot_pool -> prot_P0AFK6 in the cytosol. draw_prot_P0AFK6, encoded by potC.
- 38.8666 prot_pool -> prot_P0AFK9 in the cytosol. draw_prot_P0AFK9, encoded by potD.
- 30.5405 prot_pool -> prot_P0AFL1 in the cytosol. draw_prot_P0AFL1, encoded by potI.
- pmet_PTRCabcpp [periplasm] + 0.00092593 prot_P0AFL1 [cytosol] + 0.00092593 prot_P31133 [cytosol] + 0.00092593 prot_P31134 [cytosol] + 0.00092593 prot_P31135 [cytosol] -> H+ [cytosol] + ADP [cytosol] + Phosphate [cytosol] + Putrescine [cytosol]. Putrescine transport via ABC system (periplasm) (No1), encoded by potF and potG and potI and potH.
- 58.1355 prot_pool -> prot_P0AFL6 in the cytosol. draw_prot_P0AFL6, encoded by ppx.
- 36.0221 prot_pool -> prot_P0AFM2 in the cytosol. draw_prot_P0AFM2, encoded by proX.
- ATP [cytosol] + L-Proline [periplasm] + H2O [cytosol] + 0.0011111 prot_P0AFM2 [cytosol] + 0.0011111 prot_P14175 [cytosol] + 0.0011111 prot_P14176 [cytosol] -> H+ [cytosol] + ADP [cytosol] + Phosphate [cytosol] + L-Proline [cytosol]. L-proline transport via ABC system (periplasm) (No1), encoded by proV and proW and proX.
- ATP [cytosol] + L-Carnitine [periplasm] + H2O [cytosol] + 0.0011111 prot_P0AFM2 [cytosol] + 0.0011111 prot_P14175 [cytosol] + 0.0011111 prot_P14176 [cytosol] -> H+ [cytosol] + ADP [cytosol] + Phosphate [cytosol] + L-Carnitine [cytosol]. L-carnitine transport via ABC system (periplasm) (No1), encoded by proX and proV and proW.
- Gamma-butyrobetainyl-CoA + L-Carnitine + 3.2887e-07 prot_P31572 -> Gamma-butyrobetaine + L-Carnitinyl-CoA in the cytosol. Gamma-butyrobetainyl-CoA: carnitine CoA transferase (No1), encoded by caiB.
- L-Carnitinyl-CoA + 2.7371e-07 prot_P31551 -> H2O + Crotonobetainyl-CoA in the cytosol. Carnityl-CoA dehydratse (No1), encoded by caiD.
- L-Carnitine + Crotonobetainyl-CoA + 3.2887e-07 prot_P31572 -> Crotonobetaine + L-Carnitinyl-CoA in the cytosol. Crotonobetainyl-CoA: carnitine CoA transferase (No1), encoded by caiB.
- L-Carnitinyl-CoA + 2.7371e-07 prot_P31551 -> D-carnitinyl-CoA in the cytosol. Carnitine-CoA racemase (No1), encoded by caiD.
- D-carnitinyl-CoA + 2.7371e-07 prot_P31551 -> L-Carnitinyl-CoA in the cytosol. Carnitine-CoA racemase (reversible) (No1), encoded by caiD.
- Gamma-butyrobetaine + L-Carnitinyl-CoA + 3.2887e-07 prot_P31572 -> Gamma-butyrobetainyl-CoA + L-Carnitine in the cytosol. Gamma-butyrobetainyl-CoA: carnitine CoA transferase (reversible) (No1), encoded by caiB.
- ATP + L-Carnitine + Coenzyme A + 0.0095785 prot_P31552 -> ADP + Phosphate + L-Carnitinyl-CoA in the cytosol. Carnitine-CoA Ligase (No1), encoded by caiC.
- Crotonobetaine + L-Carnitinyl-CoA + 3.2887e-07 prot_P31572 -> L-Carnitine + Crotonobetainyl-CoA in the cytosol. Crotonobetainyl-CoA: carnitine CoA transferase (reversible) (No1), encoded by caiB.
- H2O + Crotonobetainyl-CoA + 2.7371e-07 prot_P31551 -> L-Carnitinyl-CoA in the cytosol. Carnityl-CoA dehydratse (reversible) (No1), encoded by caiD.
- Crotonobetaine + ATP + Coenzyme A + 0.0095785 prot_P31552 -> ADP + Phosphate + Crotonobetainyl-CoA in the cytosol. Crotonobetaine-CoA Ligase (No1), encoded by caiC.
- D-Carnitine [periplasm] + ATP [cytosol] + H2O [cytosol] + 0.0011111 prot_P0AFM2 [cytosol] + 0.0011111 prot_P14175 [cytosol] + 0.0011111 prot_P14176 [cytosol] -> H+ [cytosol] + ADP [cytosol] + Phosphate [cytosol] + D-Carnitine [cytosol]. D-carnitine transport via ABC system (periplasm) (No1), encoded by proX and proV and proW.
- ATP + D-Carnitine + Coenzyme A + 0.0095785 prot_P31552 -> ADP + Phosphate + D-carnitinyl-CoA in the cytosol. D-Carnitine-CoA Ligase (No1), encoded by caiC.
- Crotonobetaine [periplasm] + ATP [cytosol] + H2O [cytosol] + 0.0011111 prot_P0AFM2 [cytosol] + 0.0011111 prot_P14175 [cytosol] + 0.0011111 prot_P14176 [cytosol] -> H+ [cytosol] + Crotonobetaine [cytosol] + ADP [cytosol] + Phosphate [cytosol]. Crotonobetaine transport via ABC system (periplasm) (No1), encoded by proW and proV and proX.
- 9.7466e-07 prot_P0AFM2 + 9.7466e-07 prot_P14175 + 9.7466e-07 prot_P14176 + pmet_GLYBabcpp -> H+ + Glycine betaine + ADP + Phosphate in the cytosol. Glycine betaine transport via ABC system (periplasm) (No2), encoded by proV and proX and proW.
- 29.41 prot_pool -> prot_P0AFP4 in the cytosol. draw_prot_P0AFP4, encoded by ybbO.
- 13.7627 prot_pool -> prot_P0AFQ5 in the cytosol. draw_prot_P0AFQ5, encoded by rutC.
- 28.7216 prot_pool -> prot_P0AFR9 in the cytosol. draw_prot_P0AFR9, encoded by ydcV.
- pmet_PTRCabcpp [periplasm] + 0.00092593 prot_P0AFR9 [cytosol] + 0.00092593 prot_P76108 [cytosol] + 0.00092593 prot_P77156 [cytosol] + 0.00092593 prot_P77795 [cytosol] -> H+ [cytosol] + ADP [cytosol] + Phosphate [cytosol] + Putrescine [cytosol]. Putrescine transport via ABC system (periplasm) (No2), encoded by ydcS and ydcU and ydcT and ydcV.
- 0.00092593 prot_P0AFR9 + 0.00092593 prot_P76108 + 0.00092593 prot_P77156 + 0.00092593 prot_P77795 + pmet_SPMDabcpp -> H+ + ADP + Phosphate + Spermidine in the cytosol. Spermidine transport via ABC system (periplasm) (No2), encoded by ydcV and ydcU and ydcT and ydcS.
- 34.4562 prot_pool -> prot_P0AFS1 in the cytosol. draw_prot_P0AFS1, encoded by lsrD.
- (2R,4S)-2-methyl-2,3,3,4-tetrahydroxytetrahydrofuran [periplasm] + ATP [cytosol] + H2O [cytosol] + 9.7466e-07 prot_P0AFS1 [cytosol] + 9.7466e-07 prot_P76142 [cytosol] + 9.7466e-07 prot_P77257 [cytosol] + 9.7466e-07 prot_P77672 [cytosol] -> H+ [cytosol] + (2R,4S)-2-methyl-2,3,3,4-tetrahydroxytetrahydrofuran [cytosol] + ADP [cytosol] + Phosphate [cytosol]. Autoinducer-2 ABC transporter (No1), encoded by lsrB and lsrA and lsrD and lsrC.
- 26.3481 prot_pool -> prot_P0AFS3 in the cytosol. draw_prot_P0AFS3, encoded by folM.
- 49.0573 prot_pool -> prot_P0AFS9 in the cytosol. draw_prot_P0AFS9, encoded by mepM.
- 24.8011 prot_pool -> prot_P0AFT2 in the cytosol. draw_prot_P0AFT2, encoded by tcyL.
- 23.4446 prot_pool -> prot_P0AFU8 in the cytosol. draw_prot_P0AFU8, encoded by ribC.
- 21.0397 prot_pool -> prot_P0AFV4 in the cytosol. draw_prot_P0AFV4, encoded by mepS.
- 39.4889 prot_pool -> prot_P0AG00 in the cytosol. draw_prot_P0AG00, encoded by wzzE.
- 24.5541 prot_pool -> prot_P0AG07 in the cytosol. draw_prot_P0AG07, encoded by rpe.
- 56.4876 prot_pool -> prot_P0AG16 in the cytosol. draw_prot_P0AG16, encoded by purF.
- 17.7802 prot_pool -> prot_P0AG18 in the cytosol. draw_prot_P0AG18, encoded by purE.
- 83.875 prot_pool -> prot_P0AG20 in the cytosol. draw_prot_P0AG20, encoded by relA.
- ATP + GTP + 2.1872e-06 prot_P0AG20 -> H+ + Guanosine 3'-diphosphate 5'-triphosphate + AMP in the cytosol. GTP diphosphokinase (No1), encoded by relA.
- Guanosine 3'-diphosphate 5'-triphosphate + H2O + 0.00025253 prot_P25552 -> H+ + Phosphate + Guanosine 3',5'-bis(diphosphate) in the cytosol. Guanosine-5'-triphosphate,3'-diphosphate diphosphatase (No1), encoded by gpp.
- Guanosine 3'-diphosphate 5'-triphosphate + H2O + 2.1872e-06 prot_P0AG24 -> Diphosphate + GTP in the cytosol. Guanosine 3'-diphosphate 5'-triphosphate 3'-diphosphatase (No1), encoded by spoT.
- 79.3419 prot_pool -> prot_P0AG24 in the cytosol. draw_prot_P0AG24, encoded by spoT.
- 34.734 prot_pool -> prot_P0AG40 in the cytosol. draw_prot_P0AG40, encoded by ribF.
- 36.6588 prot_pool -> prot_P0AG78 in the cytosol. draw_prot_P0AG78, encoded by sbp.
- 48.4481 prot_pool -> prot_P0AG80 in the cytosol. draw_prot_P0AG80, encoded by ugpB.
- ATP [cytosol] + H2O [cytosol] + Glycerol 3-phosphate [periplasm] + 9.7466e-07 prot_P0AG80 [cytosol] + 9.7466e-07 prot_P10905 [cytosol] + 9.7466e-07 prot_P10906 [cytosol] + 9.7466e-07 prot_P10907 [cytosol] -> H+ [cytosol] + Glycerol 3-phosphate [cytosol] + ADP [cytosol] + Phosphate [cytosol]. Sn-Glycerol 3-phosphate transport via ABC system (periplasm) (No1), encoded by ugpA and ugpE and ugpB and ugpC.
- ATP [cytosol] + H2O [cytosol] + Glycerophosphoglycerol [periplasm] + 9.7466e-07 prot_P0AG80 [cytosol] + 9.7466e-07 prot_P10905 [cytosol] + 9.7466e-07 prot_P10906 [cytosol] + 9.7466e-07 prot_P10907 [cytosol] -> Glycerophosphoglycerol [cytosol] + H+ [cytosol] + ADP [cytosol] + Phosphate [cytosol]. Sn-glycerol-3-phosphoglycerol transport via ABC system (periplasm) (No1), encoded by ugpC and ugpE and ugpB and ugpA.
- ATP [cytosol] + H2O [cytosol] + Sn-Glycero-3-phospho-1-inositol [periplasm] + 9.7466e-07 prot_P0AG80 [cytosol] + 9.7466e-07 prot_P10905 [cytosol] + 9.7466e-07 prot_P10906 [cytosol] + 9.7466e-07 prot_P10907 [cytosol] -> H+ [cytosol] + ADP [cytosol] + Phosphate [cytosol] + Sn-Glycero-3-phospho-1-inositol [cytosol]. Sn-glycerol-3-phosphoethanolamine transport via ABC system (periplasm) (No1), encoded by ugpC and ugpE and ugpB and ugpA.
- H2O + Sn-Glycero-3-phospho-1-inositol + 8.4175e-05 prot_P10908 -> H+ + Glycerol 3-phosphate + Myo-Inositol in the cytosol. Glycerophosphodiester phosphodiesterase (Glycerophosphoinositol) (No1), encoded by ugpQ.
- ATP [cytosol] + H2O [cytosol] + Glycerophosphoserine [periplasm] + 9.7466e-07 prot_P0AG80 [cytosol] + 9.7466e-07 prot_P10905 [cytosol] + 9.7466e-07 prot_P10906 [cytosol] + 9.7466e-07 prot_P10907 [cytosol] -> Glycerophosphoserine [cytosol] + H+ [cytosol] + ADP [cytosol] + Phosphate [cytosol]. Sn-glycerol-3-phosphoserine transport via ABC system (periplasm) (No1), encoded by ugpC and ugpE and ugpB and ugpA.
- Glycerophosphoserine + H2O + 9.9206e-05 prot_P10908 -> H+ + Glycerol 3-phosphate + L-Serine in the cytosol. Glycerophosphodiester phosphodiesterase (Glycerophosphoserine) (No1), encoded by ugpQ.
- Sn-Glycero-3-phosphoethanolamine [periplasm] + ATP [cytosol] + H2O [cytosol] + 9.7466e-07 prot_P0AG80 [cytosol] + 9.7466e-07 prot_P10905 [cytosol] + 9.7466e-07 prot_P10906 [cytosol] + 9.7466e-07 prot_P10907 [cytosol] -> H+ [cytosol] + ADP [cytosol] + Phosphate [cytosol] + Sn-Glycero-3-phosphoethanolamine [cytosol]. Sn-glycerol-3-phosphoethanolamine transport via ABC system (periplasm) (No1), encoded by ugpC and ugpE and ugpB and ugpA.
- ATP [cytosol] + Sn-Glycero-3-phosphocholine [periplasm] + H2O [cytosol] + 9.7466e-07 prot_P0AG80 [cytosol] + 9.7466e-07 prot_P10905 [cytosol] + 9.7466e-07 prot_P10906 [cytosol] + 9.7466e-07 prot_P10907 [cytosol] -> H+ [cytosol] + Sn-Glycero-3-phosphocholine [cytosol] + ADP [cytosol] + Phosphate [cytosol]. Sn-glycerol-3-phosphocholine transport via ABC system (periplasm) (No1), encoded by ugpC and ugpE and ugpB and ugpA.
- Sn-Glycero-3-phosphocholine + H2O + 8.4175e-05 prot_P10908 -> H+ + Glycerol 3-phosphate + Choline in the cytosol. Glycerophosphodiester phosphodiesterase (Glycerophosphocholine) (No1), encoded by ugpQ.
- NAD+ + Choline + 1.0643e-06 prot_P17444 -> H+ + Betaine aldehyde + NADH in the cytosol. Choline dehydrogenase (No1), encoded by betA.
- NAD+ + H2O + Betaine aldehyde + 1.0643e-06 prot_P17445 -> 2 H+ + Glycine betaine + NADH in the cytosol. Betaine-aldehyde dehydrogenase (No1), encoded by betB.
- NADP + H2O + Betaine aldehyde + 2.5253e-05 prot_P17445 -> 2 H+ + Glycine betaine + NADPH in the cytosol. Betaine-aldehyde dehydrogenase (No1), encoded by betB.
- ATP [cytosol] + Glycerol 2-phosphate [periplasm] + H2O [cytosol] + 9.7466e-07 prot_P0AG80 [cytosol] + 9.7466e-07 prot_P10905 [cytosol] + 9.7466e-07 prot_P10906 [cytosol] + 9.7466e-07 prot_P10907 [cytosol] -> H+ [cytosol] + ADP [cytosol] + Phosphate [cytosol] + Glycerol 2-phosphate [cytosol]. Sn-Glycerol 2-phosphate transport via ABC system (periplasm) (No1), encoded by ugpC and ugpB and ugpE and ugpA.
- 37.0234 prot_pool -> prot_P0AG82 in the cytosol. draw_prot_P0AG82, encoded by pstS.
- 31.4877 prot_pool -> prot_P0AG84 in the cytosol. draw_prot_P0AG84, encoded by yghA.
- 35.0425 prot_pool -> prot_P0AGB0 in the cytosol. draw_prot_P0AGB0, encoded by serB.
- 73.3526 prot_pool -> prot_P0AGC3 in the cytosol. draw_prot_P0AGC3, encoded by slt.
- 58.3015 prot_pool -> prot_P0AGC5 in the cytosol. draw_prot_P0AGC5, encoded by mltF.
- 17.6808 prot_pool -> prot_P0AGD1 in the cytosol. draw_prot_P0AGD1, encoded by sodC.
- 21.2654 prot_pool -> prot_P0AGD3 in the cytosol. draw_prot_P0AGD3, encoded by sodB.
- 20.3754 prot_pool -> prot_P0AGE6 in the cytosol. draw_prot_P0AGE6, encoded by yieF.
- 29.7771 prot_pool -> prot_P0AGE9 in the cytosol. draw_prot_P0AGE9, encoded by sucD.
- 35.2321 prot_pool -> prot_P0AGF6 in the cytosol. draw_prot_P0AGF6, encoded by tdcB.
- 35.0707 prot_pool -> prot_P0AGG0 in the cytosol. draw_prot_P0AGG0, encoded by thiL.
- 31.966 prot_pool -> prot_P0AGG2 in the cytosol. draw_prot_P0AGG2, encoded by tesB.
- 15.5546 prot_pool -> prot_P0AGG4 in the cytosol. draw_prot_P0AGG4, encoded by trxC.
- 34.1208 prot_pool -> prot_P0AGH8 in the cytosol. draw_prot_P0AGH8, encoded by pstC.
- 33.4515 prot_pool -> prot_P0AGI1 in the cytosol. draw_prot_P0AGI1, encoded by rbsC.
- 41.0306 prot_pool -> prot_P0AGI4 in the cytosol. draw_prot_P0AGI4, encoded by xylH.
- ATP [cytosol] + D-Xylose [periplasm] + H2O [cytosol] + 9.7466e-07 prot_P0AGI4 [cytosol] + 9.7466e-07 prot_P37387 [cytosol] + 9.7466e-07 prot_P37388 [cytosol] -> H+ [cytosol] + ADP [cytosol] + Phosphate [cytosol] + D-Xylose [cytosol]. D-xylose transport via ABC system (periplasm) (No1), encoded by xylH and xylF and xylG.
- 32.5115 prot_pool -> prot_P0AGK1 in the cytosol. draw_prot_P0AGK1, encoded by ubiA.
- 40.1121 prot_pool -> prot_P0C066 in the cytosol. draw_prot_P0C066, encoded by mltC.
- 30.1366 prot_pool -> prot_P0C0T5 in the cytosol. draw_prot_P0C0T5, encoded by mepA.
- 42.2764 prot_pool -> prot_P0C7L2 in the cytosol. draw_prot_P0C7L2, encoded by paaJ.
- 3-Oxoadipyl-CoA + Coenzyme A + 3.5613e-05 prot_P0C7L2 -> Acetyl-CoA + Succinyl-CoA in the cytosol. 3-oxoadipyl-CoA thiolase (No1), encoded by paaJ.
- 3-oxo-5,6-dehydrosuberyl-CoA + Coenzyme A + 3.5613e-05 prot_P77467 + 3.5613e-05 prot_P0C7L2 -> Acetyl-CoA + 2,3-dehydroadipyl-CoA in the cytosol. 3-oxo-5,6-dehydrosuberyl-CoA thiolase (No1), encoded by paaJ and paaG.
- H2O + 2,3-dehydroadipyl-CoA + 4.0784e-08 prot_P76082 -> (3S)-3-Hydroxyadipyl-CoA in the cytosol. 2,3-dehydroadipyl-CoA hydratase (No1), encoded by paaF.
- NAD+ + (3S)-3-Hydroxyadipyl-CoA + 9.6451e-07 prot_P76083 -> H+ + 3-Oxoadipyl-CoA + NADH in the cytosol. 3-hydroxyadipyl-CoA dehydrogenase (NAD+) (No1), encoded by paaH.
- H+ + 3-Oxoadipyl-CoA + NADH + 3.8052e-07 prot_P76083 -> NAD+ + (3S)-3-Hydroxyadipyl-CoA in the cytosol. 3-hydroxyadipyl-CoA dehydrogenase (NAD+) (reversible) (No1), encoded by paaH.
- (3S)-3-Hydroxyadipyl-CoA + 4.0784e-08 prot_P76082 -> H2O + 2,3-dehydroadipyl-CoA in the cytosol. 2,3-dehydroadipyl-CoA hydratase (reversible) (No1), encoded by paaF.
- 30.8117 prot_pool -> prot_P0C8J6 in the cytosol. draw_prot_P0C8J6, encoded by gatY.
- 47.1083 prot_pool -> prot_P0C8J8 in the cytosol. draw_prot_P0C8J8, encoded by gatZ.
- 47.1921 prot_pool -> prot_P0C8K0 in the cytosol. draw_prot_P0C8K0, encoded by kbaZ.
- 22.2264 prot_pool -> prot_P0C960 in the cytosol. draw_prot_P0C960, encoded by emtA.
- 28.4994 prot_pool -> prot_P0CI31 in the cytosol. draw_prot_P0CI31, encoded by hcaB.
- 22.7968 prot_pool -> prot_P0DP69 in the cytosol. draw_prot_P0DP69, encoded by phnE1.
- Methylphosphonic acid [periplasm] + ATP [cytosol] + H2O [cytosol] + 9.7466e-07 prot_P0DP69 [cytosol] + 9.7466e-07 prot_P16677 [cytosol] + 9.7466e-07 prot_P16682 [cytosol] -> H+ [cytosol] + Methylphosphonic acid [cytosol] + ADP [cytosol] + Phosphate [cytosol]. Methylpshophonic acid abc transporter (No1), encoded by phnE1 and phnD and phnC.
- Methylphosphonic acid + ATP + 0.00020886 prot_P16679 + 0.00020886 prot_P16685 + 0.00020886 prot_P16686 + 0.00020886 prot_P16687 -> ?-D-ribose-1-methylphosphonate-5-triphosphate + Adenine in the cytosol. ?-D-ribose 1-methylphosphonate 5-triphosphate synthase (No1), encoded by phnL and phnH and phnI and phnG.
- ?-D-ribose-1-methylphosphonate-5-triphosphate + H2O + 1.8618e-07 prot_P16689 -> H+ + ?-D-ribose-1-methylphosphonate 5-phosphate + Diphosphate in the cytosol. RPnTP hydrolase (No1), encoded by phnM.
- ?-D-ribose-1-methylphosphonate 5-phosphate + 1.1111e-08 prot_P16688 -> 5-phospho-?-D-ribose 1,2-cyclic phosphate + Methane in the cytosol. Carbon-phosphorous lyase (No1), encoded by phnJ.
- H2O + 5-phospho-?-D-ribose 1,2-cyclic phosphate + 6.7751e-05 prot_P16692 -> H+ + D-Ribose 1,5-bisphosphate in the cytosol. 5-phospho-?-D-ribosyl 1,2-cyclic phosphate phosphodiesterase (No1), encoded by phnP.
- D-Ribose 1,5-bisphosphate + ATP + 8.5448e-05 prot_P16690 -> ADP + 5-Phospho-alpha-D-ribose 1-diphosphate in the cytosol. Ribose-1,5-bisphosphokinase (No1), encoded by phnN.
- 26.7308 prot_pool -> prot_P10346 in the cytosol. draw_prot_P10346, encoded by glnQ.
- 26.0324 prot_pool -> prot_P10371 in the cytosol. draw_prot_P10371, encoded by hisA.
- 59.1117 prot_pool -> prot_P10378 in the cytosol. draw_prot_P10378, encoded by entE.
- 42.3822 prot_pool -> prot_P10441 in the cytosol. draw_prot_P10441, encoded by lpxB.
- 60.337 prot_pool -> prot_P10902 in the cytosol. draw_prot_P10902, encoded by nadB.
- 33.2635 prot_pool -> prot_P10905 in the cytosol. draw_prot_P10905, encoded by ugpA.
- 31.4995 prot_pool -> prot_P10906 in the cytosol. draw_prot_P10906, encoded by ugpE.
- 39.5234 prot_pool -> prot_P10907 in the cytosol. draw_prot_P10907, encoded by ugpC.
- 27.4094 prot_pool -> prot_P10908 in the cytosol. draw_prot_P10908, encoded by ugpQ.
- 58.0659 prot_pool -> prot_P11349 in the cytosol. draw_prot_P11349, encoded by narH.
- 25.4972 prot_pool -> prot_P11350 in the cytosol. draw_prot_P11350, encoded by narI.
- 35.9518 prot_pool -> prot_P11446 in the cytosol. draw_prot_P11446, encoded by argC.
- 50.3179 prot_pool -> prot_P11447 in the cytosol. draw_prot_P11447, encoded by argH.
- 141.99 prot_pool -> prot_P11454 in the cytosol. draw_prot_P11454, encoded by entF.
- 38.2405 prot_pool -> prot_P11458 in the cytosol. draw_prot_P11458, encoded by nadA.
- 52.2582 prot_pool -> prot_P11553 in the cytosol. draw_prot_P11553, encoded by fucK.
- ATP + L-fuculose + 4.4803e-06 prot_P11553 -> H+ + ADP + L-Fuculose 1-phosphate in the cytosol. L-fuculokinase (No1), encoded by fucK.
- 43.3838 prot_pool -> prot_P11868 in the cytosol. draw_prot_P11868, encoded by tdcD.
- 47.4468 prot_pool -> prot_P11880 in the cytosol. draw_prot_P11880, encoded by murF.
- 53.1608 prot_pool -> prot_P11988 in the cytosol. draw_prot_P11988, encoded by bglB.
- 39.1372 prot_pool -> prot_P12008 in the cytosol. draw_prot_P12008, encoded by aroC.
- 44.0669 prot_pool -> prot_P12281 in the cytosol. draw_prot_P12281, encoded by moeA.
- 26.7187 prot_pool -> prot_P12282 in the cytosol. draw_prot_P12282, encoded by moeB.
- 27.1588 prot_pool -> prot_P12758 in the cytosol. draw_prot_P12758, encoded by udp.
- 47.3354 prot_pool -> prot_P12995 in the cytosol. draw_prot_P12995, encoded by bioA.
- 38.6478 prot_pool -> prot_P12996 in the cytosol. draw_prot_P12996, encoded by bioB.
- 41.5941 prot_pool -> prot_P12998 in the cytosol. draw_prot_P12998, encoded by bioF.
- 28.2761 prot_pool -> prot_P12999 in the cytosol. draw_prot_P12999, encoded by bioC.
- 24.1393 prot_pool -> prot_P13000 in the cytosol. draw_prot_P13000, encoded by bioD.
- 28.5048 prot_pool -> prot_P13001 in the cytosol. draw_prot_P13001, encoded by bioH.
- 135.996 prot_pool -> prot_P13009 in the cytosol. draw_prot_P13009, encoded by metH.
- 20.536 prot_pool -> prot_P13016 in the cytosol. draw_prot_P13016, encoded by ampD.
- N-Acetyl-D-glucosamine(anhydrous)N-Acetylmuramyl-tetrapeptide + H2O + 0.00090941 prot_P13016 -> L-alanine-D-glutamate-meso-2,6-diaminoheptanedioate-D-alanine + N-Acetyl-D-glucosamine(anhydrous)N-Acetylmuramic acid in the cytosol. N-Acetyl-D-glucosamine(anhydrous)N-Acetylmuramyl-tetrapeptide amidase (No1), encoded by ampD.
- L-alanine-D-glutamate-meso-2,6-diaminoheptanedioate-D-alanine + H2O + 1.7361e-06 prot_P76008 -> D-Alanine + L-alanine-D-glutamate-meso-2,6-diaminoheptanedioate in the cytosol. Tetrapeptide L,D-carboxypeptidase (No1), encoded by ldcA.
- N-Acetyl-D-glucosamine(anhydrous)N-Acetylmuramic acid + H2O + 2.7024e-06 prot_P75949 -> N-Acetyl-D-glucosamine + 1,6-anhydrous-N-Acetylmuramate in the cytosol. N-Acetyl-D-glucosamine(anhydrous)N-Acetylmuramyl beta -1,4-N-acetylglucosaminidase (No1), encoded by nagZ.
- ATP + N-Acetyl-D-glucosamine + 4.2735e-06 prot_P75959 -> H+ + N-Acetyl-D-glucosamine 6-phosphate + ADP in the cytosol. N-acetylglucosamine kinase (No1), encoded by nagK.
- ATP + H2O + 1,6-anhydrous-N-Acetylmuramate + 3.9683e-08 prot_P77570 -> H+ + N-acetylmuramate 6-phosphate + ADP in the cytosol. 1,6-anhydrous-N-Acetylmuramate kinase (No1), encoded by anmK.
- N-acetylmuramate 6-phosphate + H2O + 4.8733e-05 prot_P76535 -> N-Acetyl-D-glucosamine 6-phosphate + D-Lactate in the cytosol. N-acetylmuramate 6-phosphate hydrolase (No1), encoded by murQ.
- 1,6-anhydrous-N-Acetylmuramyl-tripeptide + H2O + 0.00090941 prot_P13016 -> 1,6-anhydrous-N-Acetylmuramate + L-alanine-D-glutamate-meso-2,6-diaminoheptanedioate in the cytosol. Anhydrous-N-Acetylmuramyl-tripeptide amidase (No1), encoded by ampD.
- N-Acetyl-D-glucosamine(anhydrous)N-Acetylmuramyl-tripeptide + H2O + 0.00090941 prot_P13016 -> N-Acetyl-D-glucosamine(anhydrous)N-Acetylmuramic acid + L-alanine-D-glutamate-meso-2,6-diaminoheptanedioate in the cytosol. N-Acetyl-D-glucosamine(anhydrous)N-Acetylmuramyl-tripeptide amidase (No1), encoded by ampD.
- 1,6-anhydrous-N-Acetylmuramyl-tetrapeptide + H2O + 0.00090941 prot_P13016 -> L-alanine-D-glutamate-meso-2,6-diaminoheptanedioate-D-alanine + 1,6-anhydrous-N-Acetylmuramate in the cytosol. Anhydrous-N-Acetylmuramyl-tetrapeptide amidase (No1), encoded by ampD.
- 80.0231 prot_pool -> prot_P13029 in the cytosol. draw_prot_P13029, encoded by katG.
- 45.357 prot_pool -> prot_P13033 in the cytosol. draw_prot_P13033, encoded by glpB.
- 56.75 prot_pool -> prot_P13035 in the cytosol. draw_prot_P13035, encoded by glpD.
- 63.6361 prot_pool -> prot_P13482 in the cytosol. draw_prot_P13482, encoded by treA.
- 68.867 prot_pool -> prot_P14081 in the cytosol. draw_prot_P14081, encoded by selB.
- 44.1625 prot_pool -> prot_P14175 in the cytosol. draw_prot_P14175, encoded by proV.
- 37.6196 prot_pool -> prot_P14176 in the cytosol. draw_prot_P14176, encoded by proW.
- 60.1047 prot_pool -> prot_P14407 in the cytosol. draw_prot_P14407, encoded by fumB.
- D-tartrate + 1.4029e-05 prot_P14407 -> H2O + Oxaloacetate in the cytosol. D(-)-tartrate dehydratase (No1), encoded by fumB.
- 46.9732 prot_pool -> prot_P14900 in the cytosol. draw_prot_P14900, encoded by murD.
- 33.1461 prot_pool -> prot_P15028 in the cytosol. draw_prot_P15028, encoded by fecB.
- ATP [cytosol] + H2O [cytosol] + Fe(III)dicitrate [periplasm] + 9.7466e-07 prot_P15028 [cytosol] + 9.7466e-07 prot_P15029 [cytosol] + 9.7466e-07 prot_P15030 [cytosol] + 9.7466e-07 prot_P15031 [cytosol] -> H+ [cytosol] + ADP [cytosol] + Phosphate [cytosol] + Fe3+ [cytosol] + 2 Citrate [cytosol]. Iron transport from ferric-dicitrate via ABC system (periplasm) (No1), encoded by fecE and fecD and fecC and fecB.
- 34.1315 prot_pool -> prot_P15029 in the cytosol. draw_prot_P15029, encoded by fecD.
- 34.8926 prot_pool -> prot_P15030 in the cytosol. draw_prot_P15030, encoded by fecC.
- 28.1905 prot_pool -> prot_P15031 in the cytosol. draw_prot_P15031, encoded by fecE.
- 73.6053 prot_pool -> prot_P15042 in the cytosol. draw_prot_P15042, encoded by ligA.
- 26.2494 prot_pool -> prot_P15047 in the cytosol. draw_prot_P15047, encoded by entA.
- 73.5761 prot_pool -> prot_P15067 in the cytosol. draw_prot_P15067, encoded by glgX.
- 141.402 prot_pool -> prot_P15254 in the cytosol. draw_prot_P15254, encoded by purL.
- 52.9149 prot_pool -> prot_P15288 in the cytosol. draw_prot_P15288, encoded by pepD.
- H2O + L-alanine-L-glutamate + 2.193e-07 prot_P15288 -> L-Glutamate + L-Alanine in the cytosol. L-alanyl-gamma-L-glutamate peptidase (No1), encoded by pepD.
- 57.3287 prot_pool -> prot_P15639 in the cytosol. draw_prot_P15639, encoded by purH.
- 45.9399 prot_pool -> prot_P15640 in the cytosol. draw_prot_P15640, encoded by purD.
- 59.3824 prot_pool -> prot_P15723 in the cytosol. draw_prot_P15723, encoded by dgt.
- H2O + GTP + 6.9444e-08 prot_P15723 -> Inorganic triphosphate + Guanosine in the cytosol. Nucleoside triphosphate tripolyhydrolase (No1), encoded by dgt.
- 29.4134 prot_pool -> prot_P15770 in the cytosol. draw_prot_P15770, encoded by aroE.
- 86.7466 prot_pool -> prot_P15877 in the cytosol. draw_prot_P15877, encoded by gcd.
- 78.5029 prot_pool -> prot_P15977 in the cytosol. draw_prot_P15977, encoded by malQ.
- 48.9063 prot_pool -> prot_P16095 in the cytosol. draw_prot_P16095, encoded by sdaA.
- 64.0768 prot_pool -> prot_P16429 in the cytosol. draw_prot_P16429, encoded by hycC.
- 33.0291 prot_pool -> prot_P16430 in the cytosol. draw_prot_P16430, encoded by hycD.
- 64.9798 prot_pool -> prot_P16431 in the cytosol. draw_prot_P16431, encoded by hycE.
- 20.3091 prot_pool -> prot_P16432 in the cytosol. draw_prot_P16432, encoded by hycF.
- 27.999 prot_pool -> prot_P16433 in the cytosol. draw_prot_P16433, encoded by hycG.
- 36.6869 prot_pool -> prot_P16456 in the cytosol. draw_prot_P16456, encoded by selD.
- ATP + H2O + Selenide + 1.5533e-05 prot_P16456 -> Phosphate + AMP + Selenophosphate in the cytosol. Selenophosphate synthase (No1), encoded by selD.
- 41.0586 prot_pool -> prot_P16676 in the cytosol. draw_prot_P16676, encoded by cysA.
- 29.4304 prot_pool -> prot_P16677 in the cytosol. draw_prot_P16677, encoded by phnC.
- 24.7053 prot_pool -> prot_P16679 in the cytosol. draw_prot_P16679, encoded by phnL.
- 37.3702 prot_pool -> prot_P16682 in the cytosol. draw_prot_P16682, encoded by phnD.
- 16.5396 prot_pool -> prot_P16685 in the cytosol. draw_prot_P16685, encoded by phnG.
- 21.0272 prot_pool -> prot_P16686 in the cytosol. draw_prot_P16686, encoded by phnH.
- 38.8525 prot_pool -> prot_P16687 in the cytosol. draw_prot_P16687, encoded by phnI.
- 31.8449 prot_pool -> prot_P16688 in the cytosol. draw_prot_P16688, encoded by phnJ.
- 42.0101 prot_pool -> prot_P16689 in the cytosol. draw_prot_P16689, encoded by phnM.
- 20.7295 prot_pool -> prot_P16690 in the cytosol. draw_prot_P16690, encoded by phnN.
- 16.5697 prot_pool -> prot_P16691 in the cytosol. draw_prot_P16691, encoded by phnO.
- 27.8476 prot_pool -> prot_P16692 in the cytosol. draw_prot_P16692, encoded by phnP.
- 37.6141 prot_pool -> prot_P16700 in the cytosol. draw_prot_P16700, encoded by cysP.
- 30.2916 prot_pool -> prot_P16701 in the cytosol. draw_prot_P16701, encoded by cysU.
- 32.6639 prot_pool -> prot_P16703 in the cytosol. draw_prot_P16703, encoded by cysM.
- 61.3667 prot_pool -> prot_P17109 in the cytosol. draw_prot_P17109, encoded by menD.
- 34.0313 prot_pool -> prot_P17115 in the cytosol. draw_prot_P17115, encoded by gutQ.
- 66.8938 prot_pool -> prot_P17169 in the cytosol. draw_prot_P17169, encoded by glmS.
- 48.3318 prot_pool -> prot_P17334 in the cytosol. draw_prot_P17334, encoded by chbC.
- 50.512 prot_pool -> prot_P17411 in the cytosol. draw_prot_P17411, encoded by chbF.
- 37.8145 prot_pool -> prot_P17443 in the cytosol. draw_prot_P17443, encoded by murG.
- 61.8771 prot_pool -> prot_P17444 in the cytosol. draw_prot_P17444, encoded by betA.
- 52.9106 prot_pool -> prot_P17445 in the cytosol. draw_prot_P17445, encoded by betB.
- 63.9975 prot_pool -> prot_P17846 in the cytosol. draw_prot_P17846, encoded by cysI.
- H+ + NADPH + FAD + 5.9354e-07 prot_P17846 + 5.9354e-07 prot_P38038 -> FADH2 + NADP in the cytosol. FAD reductase (No1), encoded by cysJ and cysI.
- 27.9755 prot_pool -> prot_P17854 in the cytosol. draw_prot_P17854, encoded by cysH.
- 53.6256 prot_pool -> prot_P17952 in the cytosol. draw_prot_P17952, encoded by murC.
- 26.5551 prot_pool -> prot_P17993 in the cytosol. draw_prot_P17993, encoded by ubiG.
- 45.8969 prot_pool -> prot_P18133 in the cytosol. draw_prot_P18133, encoded by pncB.
- 19.418 prot_pool -> prot_P18200 in the cytosol. draw_prot_P18200, encoded by pgpA.
- 43.7665 prot_pool -> prot_P18335 in the cytosol. draw_prot_P18335, encoded by argD.
- 90.3978 prot_pool -> prot_P18775 in the cytosol. draw_prot_P18775, encoded by dmsA.
- 22.8687 prot_pool -> prot_P18776 in the cytosol. draw_prot_P18776, encoded by dmsB.
- 30.8261 prot_pool -> prot_P18777 in the cytosol. draw_prot_P18777, encoded by dmsC.
- 30.6365 prot_pool -> prot_P18843 in the cytosol. draw_prot_P18843, encoded by nadE.
- 61.7674 prot_pool -> prot_P18956 in the cytosol. draw_prot_P18956, encoded by ggt.
- 26.1604 prot_pool -> prot_P19317 in the cytosol. draw_prot_P19317, encoded by narW.
- 58.5574 prot_pool -> prot_P19318 in the cytosol. draw_prot_P19318, encoded by narY.
- 140.226 prot_pool -> prot_P19319 in the cytosol. draw_prot_P19319, encoded by narZ.
- 35.1135 prot_pool -> prot_P19624 in the cytosol. draw_prot_P19624, encoded by pdxA.
- 31.7814 prot_pool -> prot_P19636 in the cytosol. draw_prot_P19636, encoded by eutC.
- 56.6265 prot_pool -> prot_P19642 in the cytosol. draw_prot_P19642, encoded by malX.
- 23.2583 prot_pool -> prot_P19925 in the cytosol. draw_prot_P19925, encoded by entD.
- 45.6825 prot_pool -> prot_P19926 in the cytosol. draw_prot_P19926, encoded by agp.
- 85.85 prot_pool -> prot_P20099 in the cytosol. draw_prot_P20099, encoded by bisC.
- H+ + NADPH + D-biotin d-sulfoxide + 0.17559 prot_P20099 -> NADP + H2O + Biotin in the cytosol. Biotin sulfoxide reductase (No1), encoded by bisC.
- H+ + NADH + D-biotin d-sulfoxide + 0.17559 prot_P20099 -> NAD+ + H2O + Biotin in the cytosol. Biotin sulfoxide reductase (No1), encoded by bisC.
- 57.5188 prot_pool -> prot_P20966 in the cytosol. draw_prot_P20966, encoded by fruA.
- 40.8761 prot_pool -> prot_P21151 in the cytosol. draw_prot_P21151, encoded by fadA.
- 35.188 prot_pool -> prot_P21156 in the cytosol. draw_prot_P21156, encoded by cysD.
- 79.4154 prot_pool -> prot_P21169 in the cytosol. draw_prot_P21169, encoded by speC.
- 73.8979 prot_pool -> prot_P21170 in the cytosol. draw_prot_P21170, encoded by speA.
- 79.5932 prot_pool -> prot_P21177 in the cytosol. draw_prot_P21177, encoded by fadB.
- 84.1619 prot_pool -> prot_P21179 in the cytosol. draw_prot_P21179, encoded by katE.
- 23.3619 prot_pool -> prot_P21369 in the cytosol. draw_prot_P21369, encoded by pncA.
- Nicotinamide + H2O + 2.3844e-05 prot_P21369 -> Ammonium + Nicotinate in the cytosol. Nicotinamidase (No1), encoded by pncA.
- 34.3232 prot_pool -> prot_P21437 in the cytosol. draw_prot_P21437, encoded by yggF.
- 40.7245 prot_pool -> prot_P21514 in the cytosol. draw_prot_P21514, encoded by pdeL.
- 22.961 prot_pool -> prot_P21515 in the cytosol. draw_prot_P21515, encoded by acpH.
- 69.0405 prot_pool -> prot_P21517 in the cytosol. draw_prot_P21517, encoded by malZ.
- 51.3568 prot_pool -> prot_P21599 in the cytosol. draw_prot_P21599, encoded by pykA.
- 36.0382 prot_pool -> prot_P21645 in the cytosol. draw_prot_P21645, encoded by lpxD.
- 30.201 prot_pool -> prot_P21829 in the cytosol. draw_prot_P21829, encoded by ybhA.
- 62.6585 prot_pool -> prot_P22106 in the cytosol. draw_prot_P22106, encoded by asnB.
- 53.3432 prot_pool -> prot_P22188 in the cytosol. draw_prot_P22188, encoded by murE.
- 27.1756 prot_pool -> prot_P22255 in the cytosol. draw_prot_P22255, encoded by cysQ.
- 45.7743 prot_pool -> prot_P22256 in the cytosol. draw_prot_P22256, encoded by gabT.
- 59.6427 prot_pool -> prot_P22259 in the cytosol. draw_prot_P22259, encoded by pck.
- 36.3972 prot_pool -> prot_P22333 in the cytosol. draw_prot_P22333, encoded by add.
- 67.8121 prot_pool -> prot_P22525 in the cytosol. draw_prot_P22525, encoded by ldtD.
- 32.5606 prot_pool -> prot_P22564 in the cytosol. draw_prot_P22564, encoded by rihC.
- 31.0017 prot_pool -> prot_P22634 in the cytosol. draw_prot_P22634, encoded by murI.
- 32.1595 prot_pool -> prot_P22939 in the cytosol. draw_prot_P22939, encoded by ispA.